One subsystem of AGORA2 Escherichia coli KTE105, a genome-scale metabolic model of Escherichia coli KTE105, version 2.01: 12 reactions and 22 genes.

reaction | equation | compartment | EC | gene rule | PMID
Alanyl Aminopeptidase (Cys-Gly) | L-cysteinylglycine + H2O -> L-cysteine + Glycine | cytosol | 3.4.11.1, 3.4.11.2, 3.4.11.23, 3.4.13.-, 3.4.13.18 | (WP_001018194.1 or WI7_RS21950) or WI7_RS01295 or WI7_RS10875 or WI7_RS18210 or WI7_RS21530 or WI7_RS18755 or (WI7_RS10230 or WP_000133560.1) or (WI7_RS00890 or WI7_RS18755) | -
Gamma-Glutamylcysteine Synthetase | ATP + L-cysteine + L-glutamate -> ADP + gamma-L-Glutamyl-L-cysteine + H+ + phosphate | cytosol | 6.3.2.2 | WI7_RS09460 or WP_000611791.1 | -
Glutathione Synthetase | ATP + gamma-L-Glutamyl-L-cysteine + Glycine -> ADP + Reduced glutathione + H+ + phosphate | cytosol | 6.3.2.3 | WI7_RS08090 or WP_000593273.1 | -
Glutathione: 15-HPETE oxidoreductase | 15(S)-HPETE(1-) + 2 Reduced glutathione <-> Oxidized glutathione + H2O + (15S)-15-Hydroxy-5,8,11-cis-13-trans-eicosatetraenoate | cytosol | - | WI7_RS14560 or WP_001154187.1 | -
glutathione disulfide reductase | 2 Reduced glutathione + NADP+ <-> Oxidized glutathione + H+ + NADPH | cytosol | 1.8.1.7 | WI7_RS05230 | -
Glutathione Peroxidase | 2 Reduced glutathione + Hydrogen peroxide -> Oxidized glutathione + 2 H2O | cytosol | 1.11.1.9 | (WI7_RS14560 or WP_001154187.1) or (WI7_RS14560 or WP_001154187.1) | -
Glutathione:poly(4-glutamyl-cysteinyl)glycine 4-glutamylcysteinyltransferase | (gamma-Glutamylcysteine)n-glycine + Reduced glutathione <-> [Glu(-Cys)]n+1-Gly + Glycine | cytosol | - | WP_000595115.1 | -
5-Oxoproline Amidohydrolase (ATP-Hydrolysing) (Ir) | 5-oxoprolinate + ATP + 2 H2O -> ADP + L-glutamate + H+ + phosphate | cytosol | 3.5.2.9 | WP_000105566.1 or WI7_RS08135 | -
(5-Glutamyl)-peptide:amino-acid 5-glutamyltransferase | L-3-Cyanoalanine + L-glutamate + H+ <-> gamma-Glutamyl-beta-cyanoalanine + H2O | cytosol | 2.3.2.2 | WI7_RS05605 | -
(5-Glutamyl)-peptide:amino-acid 5-glutamyltransferase | L-3-Cyanoalanine + L-glutamate + 2 H+ -> gamma-Glutamyl-3-aminopropiononitrile + CO2 + H2O | cytosol | 2.3.2.2 | WI7_RS05605 | -
Gamma-glutamyltransferase | L-cysteinylglycine + L-glutamate -> Reduced glutathione + H2O | cytosol | 2.3.2.2 | WI7_RS05605 | -
trypanothione:hydroperoxide oxidoreductase | N1,N8-Bis(glutathionyl)spermidine + Hydroperoxide <-> H2O + ROH + Trypanothione disulfide | cytosol | - | WP_001068682.1 | -

Subsystem: Glutathione metabolism